EMBL GEMs Mycobacterium houstonense type strain ATCC 49403: Butanoate metabolism
Organism: Mycobacterium houstonense type strain ATCC 49403
5 reactions and 6 genes.
The model file names no subsystems; reactions are grouped by the subsystem or pathway that their identifiers have in BiGG, VMH, KEGG or MetaCyc, so a group may be only a fragment of its pathway.

1. 4-hydroxybutanoyl-CoA dehydratase (4HBCOAH)
   4-Hydroxybutanoyl-CoA → H2O + Vinylacetyl-CoA  (cytosol)
   Genes: WP_066900358.1

2. R R  butanediol dehydrogenase (BTDD_RR), EC 1.1.1.4
   NAD+ + R R 2 3 Butanediol ⇌ H+ + NADH + R Acetoin  (cytosol)
   Genes: WP_066898730.1

3. Acetoin dehydrogenase (ACTD), EC 1.1.1.303
   NAD+ + R Acetoin → H+ + NADH + Diacetyl  (cytosol)
   Genes: WP_066898729.1

4. Acetoin dehydrogenase (ACTDa)
   NADP+ + R Acetoin → H+ + NADPH + Diacetyl  (cytosol)
   Genes: WP_066898729.1

5. HCO3 equilibration reaction (HCO3E), EC 4.2.1.1
   CO2 + H2O ⇌ H+ + Bicarbonate  (cytosol)
   Genes: WP_066898685.1 or WP_066901733.1 or WP_066902409.1 (can also be spontaneous)

Genes: WP_066900358.1, WP_066898729.1, WP_066898730.1, WP_066898685.1, WP_066901733.1, WP_066902409.1